Pathway: Fatty acid metabolism - Methylomonas denitrificans
KEGG pathway mdn01212
Organism: Methylomonas denitrificans (Prokaryotes > Bacteria > other Gammaproteobacteria > Methylomonas)
Derived from the reference map by orthology, which does not show that the pathway is active here.
Class: Pathway map

[Fatty acid biosynthesis, elongation (module M00083, complete in this genome)]
(1) Acetyl-[acyl-carrier protein] + Malonyl-[acyl-carrier protein] => Acetoacetyl-[acp]. Acetyl-[acyl-carrier protein] + Malonyl-[acyl-carrier protein] <=> Acetoacetyl-[acp] + CO2 + Acyl-carrier protein (R04355, EC 2.3.1.179, 2.3.1.41). Catalysed by 3-oxoacyl-[acyl-carrier-protein] synthase I: JT25_020445, JT25_021875, JT25_021970; 3-oxoacyl-[acyl-carrier-protein] synthase II: JT25_015390, JT25_021890.
(2) Acetoacetyl-[acp] => (3R)-3-Hydroxybutanoyl-[acyl-carrier protein]. (3R)-3-Hydroxybutanoyl-[acyl-carrier protein] + NADP+ <=> Acetoacetyl-[acp] + NADPH + H+ (R04533, EC 1.1.1.100). Catalysed by 3-oxoacyl-[acyl-carrier protein] reductase: JT25_008925, fabG (JT25_016870), fabG (JT25_021885), JT25_023550.
(3) (3R)-3-Hydroxybutanoyl-[acyl-carrier protein] => But-2-enoyl-[acyl-carrier protein]. (3R)-3-Hydroxybutanoyl-[acyl-carrier protein] <=> But-2-enoyl-[acyl-carrier protein] + H2O (R04428, EC 4.2.1.59). Catalysed by 3-hydroxyacyl-[acyl-carrier protein] dehydratase / trans-2-decenoyl-[acyl-carrier protein] isomerase: JT25_020450; 3-hydroxyacyl-[acyl-carrier-protein] dehydratase: JT25_000960.
(4) But-2-enoyl-[acyl-carrier protein] => Butyryl-[acp]. Butyryl-[acp] + NAD+ <=> But-2-enoyl-[acyl-carrier protein] + NADH + H+ (R04429, EC 1.3.1.9). Catalysed by enoyl-[acyl-carrier protein] reductase / trans-2-enoyl-CoA reductase (NAD+): JT25_016235.
(5) Butyryl-[acp] + Malonyl-[acyl-carrier protein] => 3-Oxohexanoyl-[acp]. Butyryl-[acp] + Malonyl-[acyl-carrier protein] <=> 3-Oxohexanoyl-[acp] + CO2 + Acyl-carrier protein (R04952, EC 2.3.1.179, 2.3.1.41). Catalysed by 3-oxoacyl-[acyl-carrier-protein] synthase I: JT25_020445, JT25_021875, JT25_021970; 3-oxoacyl-[acyl-carrier-protein] synthase II: JT25_015390, JT25_021890.
(6) 3-Oxohexanoyl-[acp] => (3R)-3-Hydroxyhexanoyl-[acyl-carrier protein]. (3R)-3-Hydroxyhexanoyl-[acyl-carrier protein] + NADP+ <=> 3-Oxohexanoyl-[acp] + NADPH + H+ (R04953, EC 1.1.1.100). Catalysed by 3-oxoacyl-[acyl-carrier protein] reductase: JT25_008925, fabG, JT25_023550.
(7) (3R)-3-Hydroxyhexanoyl-[acyl-carrier protein] => trans-Hex-2-enoyl-[acp]. (3R)-3-Hydroxyhexanoyl-[acyl-carrier protein] <=> trans-Hex-2-enoyl-[acp] + H2O (R04954, EC 4.2.1.59). Catalysed by 3-hydroxyacyl-[acyl-carrier protein] dehydratase / trans-2-decenoyl-[acyl-carrier protein] isomerase: JT25_020450; 3-hydroxyacyl-[acyl-carrier-protein] dehydratase: JT25_000960.
(8) trans-Hex-2-enoyl-[acp] => Hexanoyl-[acp]. Hexanoyl-[acp] + NAD+ <=> trans-Hex-2-enoyl-[acp] + NADH + H+ (R04955, EC 1.3.1.9). Catalysed by enoyl-[acyl-carrier protein] reductase / trans-2-enoyl-CoA reductase (NAD+): JT25_016235.
(9) Hexanoyl-[acp] + Malonyl-[acyl-carrier protein] => 3-Oxooctanoyl-[acp]. Hexanoyl-[acp] + Malonyl-[acyl-carrier protein] <=> 3-Oxooctanoyl-[acp] + CO2 + Acyl-carrier protein (R04957, EC 2.3.1.179, 2.3.1.41). Catalysed by 3-oxoacyl-[acyl-carrier-protein] synthase I: JT25_020445, JT25_021875, JT25_021970; 3-oxoacyl-[acyl-carrier-protein] synthase II: JT25_015390, JT25_021890.
(10) 3-Oxooctanoyl-[acp] => (3R)-3-Hydroxyoctanoyl-[acyl-carrier protein]. (3R)-3-Hydroxyoctanoyl-[acyl-carrier protein] + NADP+ <=> 3-Oxooctanoyl-[acp] + NADPH + H+ (R04536, EC 1.1.1.100). Catalysed by 3-oxoacyl-[acyl-carrier protein] reductase: JT25_008925, fabG, JT25_023550.
(11) (3R)-3-Hydroxyoctanoyl-[acyl-carrier protein] => trans-Oct-2-enoyl-[acp]. (3R)-3-Hydroxyoctanoyl-[acyl-carrier protein] <=> trans-Oct-2-enoyl-[acp] + H2O (R04537, EC 4.2.1.59). Catalysed by 3-hydroxyacyl-[acyl-carrier protein] dehydratase / trans-2-decenoyl-[acyl-carrier protein] isomerase: JT25_020450; 3-hydroxyacyl-[acyl-carrier-protein] dehydratase: JT25_000960.
(12) trans-Oct-2-enoyl-[acp] => Octanoyl-[acp]. Octanoyl-[acp] + NAD+ <=> trans-Oct-2-enoyl-[acp] + NADH + H+ (R04958, EC 1.3.1.9). Catalysed by enoyl-[acyl-carrier protein] reductase / trans-2-enoyl-CoA reductase (NAD+): JT25_016235.
(13) Octanoyl-[acp] + Malonyl-[acyl-carrier protein] => 3-Oxodecanoyl-[acp]. Octanoyl-[acp] + Malonyl-[acyl-carrier protein] <=> 3-Oxodecanoyl-[acp] + CO2 + Acyl-carrier protein (R04960, EC 2.3.1.179, 2.3.1.41). Catalysed by 3-oxoacyl-[acyl-carrier-protein] synthase I: JT25_020445, JT25_021875, JT25_021970; 3-oxoacyl-[acyl-carrier-protein] synthase II: JT25_015390, JT25_021890.
(14) 3-Oxodecanoyl-[acp] => (3R)-3-Hydroxydecanoyl-[acyl-carrier protein]. (3R)-3-Hydroxydecanoyl-[acyl-carrier protein] + NADP+ <=> 3-Oxodecanoyl-[acp] + NADPH (R04534, EC 1.1.1.100). Catalysed by 3-oxoacyl-[acyl-carrier protein] reductase: JT25_008925, fabG, JT25_023550.
(15) (3R)-3-Hydroxydecanoyl-[acyl-carrier protein] => trans-Dec-2-enoyl-[acp]. (3R)-3-Hydroxydecanoyl-[acyl-carrier protein] <=> trans-Dec-2-enoyl-[acp] + H2O (R04535, EC 4.2.1.59). Catalysed by 3-hydroxyacyl-[acyl-carrier protein] dehydratase / trans-2-decenoyl-[acyl-carrier protein] isomerase: JT25_020450; 3-hydroxyacyl-[acyl-carrier-protein] dehydratase: JT25_000960.
(16) trans-Dec-2-enoyl-[acp] => Decanoyl-[acp]. Decanoyl-[acp] + NAD+ <=> trans-Dec-2-enoyl-[acp] + NADH + H+ (R04961, EC 1.3.1.9). Catalysed by enoyl-[acyl-carrier protein] reductase / trans-2-enoyl-CoA reductase (NAD+): JT25_016235.
(17) Decanoyl-[acp] + Malonyl-[acyl-carrier protein] => 3-Oxododecanoyl-[acp]. Decanoyl-[acp] + Malonyl-[acyl-carrier protein] <=> 3-Oxododecanoyl-[acp] + CO2 + Acyl-carrier protein (R04963, EC 2.3.1.179, 2.3.1.41). Catalysed by 3-oxoacyl-[acyl-carrier-protein] synthase I: JT25_020445, JT25_021875, JT25_021970; 3-oxoacyl-[acyl-carrier-protein] synthase II: JT25_015390, JT25_021890.
(18) 3-Oxododecanoyl-[acp] => (3R)-3-Hydroxydodecanoyl-[acyl-carrier protein]. (3R)-3-Hydroxydodecanoyl-[acyl-carrier protein] + NADP+ <=> 3-Oxododecanoyl-[acp] + NADPH + H+ (R04964, EC 1.1.1.100). Catalysed by 3-oxoacyl-[acyl-carrier protein] reductase: JT25_008925, fabG, JT25_023550.
(19) (3R)-3-Hydroxydodecanoyl-[acyl-carrier protein] => trans-Dodec-2-enoyl-[acp]. (3R)-3-Hydroxydodecanoyl-[acyl-carrier protein] <=> trans-Dodec-2-enoyl-[acp] + H2O (R04965, EC 4.2.1.59). Catalysed by 3-hydroxyacyl-[acyl-carrier protein] dehydratase / trans-2-decenoyl-[acyl-carrier protein] isomerase: JT25_020450; 3-hydroxyacyl-[acyl-carrier-protein] dehydratase: JT25_000960.
(20) trans-Dodec-2-enoyl-[acp] => Dodecanoyl-[acyl-carrier protein]. Dodecanoyl-[acyl-carrier protein] + NAD+ <=> trans-Dodec-2-enoyl-[acp] + NADH + H+ (R04724, EC 1.3.1.9). Catalysed by enoyl-[acyl-carrier protein] reductase / trans-2-enoyl-CoA reductase (NAD+): JT25_016235.
(21) Dodecanoyl-[acyl-carrier protein] + Malonyl-[acyl-carrier protein] => 3-Oxotetradecanoyl-[acp]. Dodecanoyl-[acyl-carrier protein] + Malonyl-[acyl-carrier protein] <=> 3-Oxotetradecanoyl-[acp] + CO2 + Acyl-carrier protein (R04726, EC 2.3.1.179, 2.3.1.41). Catalysed by 3-oxoacyl-[acyl-carrier-protein] synthase I: JT25_020445, JT25_021875, JT25_021970; 3-oxoacyl-[acyl-carrier-protein] synthase II: JT25_015390, JT25_021890.
(22) 3-Oxotetradecanoyl-[acp] => (3R)-3-Hydroxytetradecanoyl-[acyl-carrier protein]. (3R)-3-Hydroxytetradecanoyl-[acyl-carrier protein] + NADP+ <=> 3-Oxotetradecanoyl-[acp] + NADPH + H+ (R04566, EC 1.1.1.100). Catalysed by 3-oxoacyl-[acyl-carrier protein] reductase: JT25_008925, fabG, JT25_023550.
(23) (3R)-3-Hydroxytetradecanoyl-[acyl-carrier protein] => trans-Tetradec-2-enoyl-[acp]. (3R)-3-Hydroxytetradecanoyl-[acyl-carrier protein] <=> trans-Tetradec-2-enoyl-[acp] + H2O (R04568, EC 4.2.1.59). Catalysed by 3-hydroxyacyl-[acyl-carrier protein] dehydratase / trans-2-decenoyl-[acyl-carrier protein] isomerase: JT25_020450; 3-hydroxyacyl-[acyl-carrier-protein] dehydratase: JT25_000960.
(24) trans-Tetradec-2-enoyl-[acp] => Tetradecanoyl-[acp]. Tetradecanoyl-[acp] + NAD+ <=> trans-Tetradec-2-enoyl-[acp] + NADH + H+ (R04966, EC 1.3.1.9). Catalysed by enoyl-[acyl-carrier protein] reductase / trans-2-enoyl-CoA reductase (NAD+): JT25_016235.
(25) Tetradecanoyl-[acp] + Malonyl-[acyl-carrier protein] => 3-Oxohexadecanoyl-[acp]. Tetradecanoyl-[acp] + Malonyl-[acyl-carrier protein] <=> 3-Oxohexadecanoyl-[acp] + CO2 + Acyl-carrier protein (R04968, EC 2.3.1.179, 2.3.1.41). Catalysed by 3-oxoacyl-[acyl-carrier-protein] synthase I: JT25_020445, JT25_021875, JT25_021970; 3-oxoacyl-[acyl-carrier-protein] synthase II: JT25_015390, JT25_021890.
(26) 3-Oxohexadecanoyl-[acp] => (3R)-3-Hydroxypalmitoyl-[acyl-carrier protein]. (3R)-3-Hydroxypalmitoyl-[acyl-carrier protein] + NADP+ <=> 3-Oxohexadecanoyl-[acp] + NADPH + H+ (R04543, EC 1.1.1.100). Catalysed by 3-oxoacyl-[acyl-carrier protein] reductase: JT25_008925, fabG, JT25_023550.
(27) (3R)-3-Hydroxypalmitoyl-[acyl-carrier protein] => trans-Hexadec-2-enoyl-[acp]. (3R)-3-Hydroxypalmitoyl-[acyl-carrier protein] <=> trans-Hexadec-2-enoyl-[acp] + H2O (R04544, EC 4.2.1.59). Catalysed by 3-hydroxyacyl-[acyl-carrier protein] dehydratase / trans-2-decenoyl-[acyl-carrier protein] isomerase: JT25_020450; 3-hydroxyacyl-[acyl-carrier-protein] dehydratase: JT25_000960.
(28) trans-Hexadec-2-enoyl-[acp] => Hexadecanoyl-[acp]. Hexadecanoyl-[acp] + NAD+ <=> trans-Hexadec-2-enoyl-[acp] + NADH + H+ (R04969, EC 1.3.1.9). Catalysed by enoyl-[acyl-carrier protein] reductase / trans-2-enoyl-CoA reductase (NAD+): JT25_016235.

[Fatty acid biosynthesis, initiation (module M00082, complete in this genome)]
(1) Acetyl-CoA => Malonyl-CoA. ATP + Acetyl-CoA + HCO3- <=> ADP + Orthophosphate + Malonyl-CoA (R00742, EC 6.4.1.2). Catalysed by acetyl-CoA carboxylase, biotin carboxylase subunit: JT25_004120; acetyl-CoA carboxylase carboxyl transferase subunit alpha: JT25_015865; acetyl-CoA carboxylase carboxyl transferase subunit beta: JT25_020720; acetyl-CoA carboxylase biotin carboxyl carrier protein: JT25_004125.
(2) Malonyl-CoA => Malonyl-[acyl-carrier protein]. Malonyl-CoA + Acyl-carrier protein <=> CoA + Malonyl-[acyl-carrier protein] (R01626, EC 2.3.1.39). Catalysed by [acyl-carrier-protein] S-malonyltransferase: JT25_016875.
(3) From the substrate of step 1: Acetyl-CoA => Acetyl-[acyl-carrier protein]. Reaction R01624. No gene is listed for this step.
(4) Acetyl-[acyl-carrier protein] + Malonyl-[acyl-carrier protein] => Acetoacetyl-[acp]. Reaction R04355 (JT25_020445, JT25_021875, JT25_021970, JT25_015390, JT25_021890), as in step 1 of module M00083.
  Alternative to steps 3-4: Acetyl-CoA + Malonyl-[acyl-carrier protein] => Acetoacetyl-[acp]. Acetyl-CoA + Malonyl-[acyl-carrier protein] <=> Acetoacetyl-[acp] + CoA + CO2 (R10707, EC 2.3.1.180). Catalysed by 3-oxoacyl-[acyl-carrier-protein] synthase III: JT25_016880.

[Further reactions]
  Hexadecanoic acid => Palmitoyl-CoA. ATP + Hexadecanoic acid + CoA <=> AMP + Palmitoyl-CoA + Diphosphate (R01280, EC 6.2.1.3). Catalysed by long-chain-fatty-acid---CoA ligase: JT25_000765, JT25_005000.
  Hexadecanoyl-[acp] => 3-Oxostearoyl-[acp]. Hexadecanoyl-[acp] + Malonyl-[acyl-carrier protein] <=> 3-Oxostearoyl-[acp] + Acyl-carrier protein + CO2 (R07762, EC 2.3.1.179, 2.3.1.41). Catalysed by 3-oxoacyl-[acyl-carrier-protein] synthase I: JT25_020445, JT25_021875, JT25_021970; 3-oxoacyl-[acyl-carrier-protein] synthase II: JT25_015390, JT25_021890.
  3-Oxostearoyl-[acp] => (3R)-3-Hydroxyoctadecanoyl-[acyl-carrier protein]. 3-Oxostearoyl-[acp] + NADPH + H+ <=> (3R)-3-Hydroxyoctadecanoyl-[acyl-carrier protein] + NADP+ (R07763, EC 1.1.1.100). Catalysed by 3-oxoacyl-[acyl-carrier protein] reductase: JT25_008925, fabG, JT25_023550.
  (3R)-3-Hydroxyoctadecanoyl-[acyl-carrier protein] => (2E)-Octadecenoyl-[acp]. (3R)-3-Hydroxyoctadecanoyl-[acyl-carrier protein] <=> (2E)-Octadecenoyl-[acp] + H2O (R07764, EC 2.3.1.-, 4.2.1.-). Catalysed by 3-hydroxyacyl-[acyl-carrier-protein] dehydratase: JT25_000960.

[Modules complete in this genome]
  beta-Oxidation, acyl-CoA synthesis (M00086)
  Fatty acid biosynthesis, initiation (M00082)
  Fatty acid biosynthesis, elongation (M00083)

[Related pathways]
  Citrate cycle (TCA cycle)
